C_beijerinckii_791 (DriesClose/Validation-PaRMMoSaHN): 3-hydroxypropanoate/4-hydroxybutanate cycle
Organism: an organism or community that the file does not name
34 reactions and 20 genes.

1. carbonate hydro-lyase (carbon-dioxide-forming) (rxn00102_c0), EC 4.2.1.1
   H+ + H2CO3 <-> H2O + CO2  (cytosol)
   Genes: HFBJIN_15515 and HFBJIN_15540 and HFBJIN_15545

2. Acetyl-CoA:acetyl-CoA C-acetyltransferase (rxn00178_c0), EC 2.3.1.16, 2.3.1.9
   2 Acetyl-CoA <-> CoA + Acetoacetyl-CoA  (cytosol)
   Genes: HFBJIN_02335 or HFBJIN_18645

3. (S)-3-Hydroxybutanoyl-CoA:NAD+ oxidoreductase (rxn01451_c0), EC 1.1.1.35
   NAD + (S)-3-Hydroxybutyryl-CoA <-> H+ + NADH + Acetoacetyl-CoA  (cytosol)
   Genes: HFBJIN_01740 or HFBJIN_19555

4. butanoyl-CoA:acetyl-CoA C-butanoyltransferase (rxn00874_c0), EC 2.3.1.9, 2.3.1.16
   Acetyl-CoA + Butyryl-CoA <-> CoA + 3-Oxohexanoyl-CoA  (cytosol)
   Genes: HFBJIN_02335 or HFBJIN_18645

5. (S)-Hydroxyhexanoyl-CoA:NAD+ oxidoreductase (rxn03249_c0), EC 1.1.1.35
   NAD + (S)-Hydroxyhexanoyl-CoA <-> H+ + NADH + 3-Oxohexanoyl-CoA  (cytosol)
   Genes: HFBJIN_01740 or HFBJIN_05825 or HFBJIN_19555

6. (S)-3-Hydroxybutanoyl-CoA hydro-lyase (rxn02167_c0), EC 4.2.1.55
   (S)-3-Hydroxybutyryl-CoA <-> H2O + Crotonyl-CoA  (cytosol)
   Genes: HFBJIN_01720 or HFBJIN_10555 or HFBJIN_23100

7. (3R)-3-Hydroxybutanoyl-CoA hydro-lyase (rxn02168_c0), EC 4.2.1.55
   (R)-3-Hydroxybutanoyl-CoA <-> H2O + Crotonyl-CoA  (cytosol)
   Genes: HFBJIN_01720 or HFBJIN_10555 or HFBJIN_23100

8. rxn03874 (rxn03874_c0), EC 4.2.1.55
   H2O + H+ + Crotonyl-CoA <-> 3-Hydroxybutanoyl-CoA  (cytosol)
   Genes: HFBJIN_01720 or HFBJIN_10555 or HFBJIN_23100

9. 3-Hydroxypropionyl-CoA hydro-lyase (rxn02181_c0), EC 4.2.1.116
   3-Hydroxypropanoyl-CoA <-> H2O + Acrylyl-CoA  (cytosol)
   Genes: HFBJIN_01720 or HFBJIN_10555 or HFBJIN_23100

10. (S)-3-Hydroxyhexadecanoyl-CoA:NAD+ oxidoreductase (rxn03239_c0), EC 1.1.1.35
   NAD + (S)-3-Hydroxyhexadecanoyl-CoA <-> H+ + NADH + 3-Oxopalmitoyl-CoA  (cytosol)
   Genes: HFBJIN_01740 or HFBJIN_05825 or HFBJIN_19555

11. (S)-3-Hydroxydodecanoyl-CoA:NAD+ oxidoreductase (rxn03242_c0), EC 1.1.1.35
   NAD + (S)-3-Hydroxydodecanoyl-CoA <-> H+ + NADH + 3-Oxododecanoyl-CoA  (cytosol)
   Genes: HFBJIN_01740 or HFBJIN_05825 or HFBJIN_19555

12. (S)-Hydroxydecanoyl-CoA:NAD+ oxidoreductase (rxn03244_c0), EC 1.1.1.35
   NAD + (S)-Hydroxydecanoyl-CoA <-> H+ + NADH + 3-Oxodecanoyl-CoA  (cytosol)
   Genes: HFBJIN_01740 or HFBJIN_05825 or HFBJIN_19555

13. (S)-Hydroxyoctanoyl-CoA:NAD+ oxidoreductase (rxn03246_c0), EC 1.1.1.35
   NAD + (S)-Hydroxyoctanoyl-CoA <-> H+ + NADH + 3-Oxooctanoyl-CoA  (cytosol)
   Genes: HFBJIN_01740 or HFBJIN_05825 or HFBJIN_19555

14. 3alpha,7alpha,24-trihydroxy-5beta-cholestanoyl-CoA:NAD+ oxidoreductase (rxn03287_c0), EC 1.1.1.35
   NAD + 3alpha,7alpha,24-Trihydroxy-5beta-cholestanoyl-CoA <-> H+ + NADH + 3alpha,7alpha-Dihydroxy-5beta-24-oxocholestanoyl-CoA  (cytosol)
   Genes: HFBJIN_01740 or HFBJIN_19555

15. 3alpha,7alpha,12alpha,24-tetrahydroxy-5beta-cholestanoyl-CoA:NAD+ oxidoreductase (rxn03289_c0), EC 1.1.1.35
   NAD + 3alpha,7alpha,12alpha,24-Tetrahydroxy-5beta-cholestanoyl-CoA <-> H+ + NADH + 3alpha,7alpha,12alpha-Trihydroxy-5beta-24-oxocholestanoyl-CoA  (cytosol)
   Genes: HFBJIN_01740 or HFBJIN_19555

16. 3alpha,7alpha,12alpha,24-tetrahydroxy-5beta-cholestanoyl-CoA:NAD+ oxidoreductase (rxn15495_c0), EC 1.1.1.35
   NAD + (24R,25R)-3alpha,7alpha,12alpha,24-Tetrahydroxy-5beta-cholestan-26- oyl-CoA <-> H+ + NADH + 3alpha,7alpha,12alpha-Trihydroxy-5beta-24-oxocholestanoyl-CoA  (cytosol)
   Genes: HFBJIN_01740 or HFBJIN_19555

17. (3S)-3-Hydroxyacyl-CoA:NAD+ oxidoreductase (rxn03860_c0), EC 1.1.1.35
   NAD + (Hydroxymethylphenyl)succinyl-CoA <-> H+ + NADH + Benzoylsuccinyl-CoA  (cytosol)
   Genes: HFBJIN_01740 or HFBJIN_19555

18. (S)-3-hydroxyacyl-CoA:NAD+ oxidoreductase (rxn04750_c0), EC 1.1.1.35
   H+ + NADH + 3-Oxoadipyl-CoA -> NAD + (3S)-3-Hydroxyadipyl-CoA  (cytosol)
   Genes: HFBJIN_01740 or HFBJIN_19555

19. Acetyl-CoA carbon-dioxide ligase (rxn05321_c0), EC 2.1.3.15
   Acetyl-CoA + carboxybiotin -> Malonyl-CoA + BIOT  (cytosol)
   Genes: HFBJIN_05850 and HFBJIN_05855

20. (3S)-3-Hydroxyacyl-CoA:NAD+ oxidoreductase (rxn06037_c0), EC 1.1.1.35
   NAD + (S)-3-Hydroxyacyl-CoA <-> H+ + NADH + 3-Oxoacyl-CoA  (cytosol)
   Genes: HFBJIN_01740 or HFBJIN_05825 or HFBJIN_19555

21. (S)-3-Hydroxytetradecanoyl-CoA:NAD+ oxidoreductase (rxn06777_c0), EC 1.1.1.35
   H+ + NADH + 3-Oxotetradecanoyl-CoA -> NAD + (S)-3-Hydroxytetradecanoyl-CoA  (cytosol)
   Genes: HFBJIN_01740 or HFBJIN_05825 or HFBJIN_19555

22. rxn07680 (rxn07680_c0), EC 1.1.1.35
   NAD + 3-Hydroxy-OPC8-CoA <-> H+ + NADH + 3-Oxo-OPC8-CoA  (cytosol)
   Genes: HFBJIN_01740 or HFBJIN_05825 or HFBJIN_19555

23. rxn07684 (rxn07684_c0), EC 1.1.1.35
   NAD + 3-Hydroxy-OPC6-CoA <-> H+ + NADH + 3-Oxo-OPC6-CoA  (cytosol)
   Genes: HFBJIN_01740 or HFBJIN_05825 or HFBJIN_19555

24. rxn07688 (rxn07688_c0), EC 1.1.1.35
   NAD + 3-Hydroxy-OPC4-CoA <-> H+ + NADH + 3-Oxo-OPC4-CoA  (cytosol)
   Genes: HFBJIN_01740 or HFBJIN_05825 or HFBJIN_19555

25. 3-hydroxy-5-methylhex-4-enoyl-CoA:NAD+ oxidoreductase (rxn07883_c0), EC 1.1.1.35
   NAD + 3-Hydroxy-5-methylhex-4-enoyl-CoA <-> H+ + NADH + 5-Methyl-3-oxo-4-hexenoyl-CoA  (cytosol)
   Genes: HFBJIN_01740 or HFBJIN_19555

26. 3-hydroxyacyl-CoA dehydrogenase (3-oxooctadecanoyl-CoA) (rxn08700_c0), EC 1.1.1.35
   NAD + (S)-3-Hydroxyoctadecanoyl-CoA -> H+ + NADH + 3-Oxostearoyl-CoA  (cytosol)
   Genes: HFBJIN_01740 or HFBJIN_19555

27. 3-Hydroxy-2-methylpropanoate:NAD+ oxidoreductase (rxn15510_c0), EC 1.1.1.35
   NAD + (2R)-3-hydroxy-2-methylpropanoate <-> H+ + NADH + (2S)-2-methyl-3-oxopropanoate  (cytosol)
   Genes: HFBJIN_01740 or HFBJIN_19555

28. 4-hydroxybutyrate:CoA ligase (AMP-forming) (rxn16139_c0), EC 6.2.1.40
   ATP + CoA + 4-Hydroxybutanoate -> PPi + H+ + AMP + 4-Hydroxybutyryl-CoA  (cytosol)
   Genes: HFBJIN_10905

29. 4-hydroxybutanoyl-CoA hydro-lyase (rxn03642_c0), EC 4.2.1.120
   4-Hydroxybutyryl-CoA -> H2O + 3-Butenoyl-CoA  (cytosol)
   Genes: HFBJIN_10925

30. 4-hydroxybutanoyl-CoA dehydratase (rxn43573_c0), EC 4.2.1.120
   4-Hydroxybutyryl-CoA -> H2O + Crotonyl-CoA  (cytosol)
   Genes: HFBJIN_10925

31. succinate-semialdehyde:NADP+ oxidoreductase (CoA-acylating) (rxn16140_c0), EC 1.2.1.76
   H+ + NADPH + Succinyl-CoA <-> NADP + CoA + 4-Oxobutanoate  (cytosol)
   Genes: HFBJIN_01535

32. 3-hydroxypropionate:NADP+ oxidoreductase (rxn16149_c0), EC 1.1.1.298
   H+ + NADPH + 3-Oxopropanoate -> NADP + Hydracrylic acid  (cytosol)
   Genes: HFBJIN_22385

33. biotin-carboxyl-carrier-protein:carbon-dioxide ligase (ADP-forming) (rxn06672_c0), EC 6.3.4.14
   ATP + H2CO3 + Holo-[carboxylase] -> Phosphate + H+ + ADP + Carboxybiotin-carboxyl-carrier protein  (cytosol)
   Genes: HFBJIN_05845 or HFBJIN_14235 or HFBJIN_25400

34. Acetyl-CoA:carbon-dioxide ligase (ADP-forming) (rxn06673_c0), EC 2.1.3.15
   Acetyl-CoA + Carboxybiotin-carboxyl-carrier protein -> Malonyl-CoA + Holo-[carboxylase]  (cytosol)
   Genes: HFBJIN_05850 and HFBJIN_05855